Reactions with no subsystem in Pseudomonas fluorescens (part 3 of 3)
Subsystem of Pseudomonas_fluorescens_SBW25_SEED_model (auz107/DS_Lab), a genome-scale metabolic model of Pseudomonas fluorescens. It holds 363 reactions and 339 genes.

reaction | equation | compartment | EC | gene rule | PMID
rxn08838_c0: Lysophospholipase L2 (2-acylglycerophosphoethanolamine, n-C12:0) | 2-Acyl-sn-glycero-3-phosphoethanolamine dodecanoyl + H2O <=> H+ + ddca + Glycerophosphoethanolamine | cytosol_0 | 3.1.1.5 | kb|g.392.peg.5793 or kb|g.392.peg.4985 | -
rxn08842_c0: Lysophospholipase L2 (2-acylglycerophosphoethanolamine, n-C16:1) | 2-Acyl-sn-glycero-3-phosphoethanolamine hexadec-9-enoyl + H2O <=> H+ + hexadecenoate + Glycerophosphoethanolamine | cytosol_0 | 3.1.1.5 | kb|g.392.peg.5793 or kb|g.392.peg.4985 | -
rxn08804_c0: Lysophospholipase L1 (2-acylglycerophosphoethanolamine, n-C14:0) (periplasm) | H2O + 1-Acyl-sn-glycero-3-phosphoethanolamine tetradecanoyl <=> H+ + Myristic acid + Glycerophosphoethanolamine | cytosol_0 | 3.1.1.5 | kb|g.392.peg.5793 or kb|g.392.peg.4985 | -
rxn08839_c0: Lysophospholipase L2 (2-acylglycerophosphoethanolamine, n-C14:0) | 2-Acyl-sn-glycero-3-phosphoethanolamine tetradecanoyl + H2O <=> H+ + Myristic acid + Glycerophosphoethanolamine | cytosol_0 | 3.1.1.5 | kb|g.392.peg.5793 or kb|g.392.peg.4985 | -
rxn08811_c0: Lysophospholipase L1 (2-acylglycerophosphoglycerol, n-C14:0) (periplasm) | H2O + 1-Acyl-sn-glycero-3-phosphoglycerol tetradecanoyl <=> H+ + Myristic acid + Glycerophosphoglycerol | cytosol_0 | 3.1.1.5 | kb|g.392.peg.5793 or kb|g.392.peg.4985 | -
rxn08810_c0: Lysophospholipase L1 (2-acylglycerophosphoglycerol, n-C12:0) (periplasm) | 1-Acyl-sn-glycero-3-phosphoglycerol dodecanoyl + H2O <=> H+ + ddca + Glycerophosphoglycerol | cytosol_0 | 3.1.1.5 | kb|g.392.peg.5793 or kb|g.392.peg.4985 | -
rxn08845_c0: Lysophospholipase L2 (2-acylglycerophosphoglycerol, n-C12:0) | 2-Acyl-sn-glycero-3-phosphoglycerol dodecanoyl + H2O <=> H+ + ddca + Glycerophosphoglycerol | cytosol_0 | 3.1.1.5 | kb|g.392.peg.5793 or kb|g.392.peg.4985 | -
rxn08849_c0: Lysophospholipase L2 (2-acylglycerophosphoglycerol, n-C16:1) | H2O + 2-Acyl-sn-glycero-3-phosphoglycerol hexadec-9-enoyl <=> H+ + hexadecenoate + Glycerophosphoglycerol | cytosol_0 | 3.1.1.5 | kb|g.392.peg.5793 or kb|g.392.peg.4985 | -
rxn08846_c0: Lysophospholipase L2 (2-acylglycerophosphoglycerol, n-C14:0) | H2O + 2-Acyl-sn-glycero-3-phosphoglycerol tetradecanoyl <=> H+ + Myristic acid + Glycerophosphoglycerol | cytosol_0 | 3.1.1.5 | kb|g.392.peg.5793 or kb|g.392.peg.4985 | -
rxn09450_c0: fatty-acid--CoA ligase (hexadecenoate), peroxisomal | H+ + ATP + hexadecenoate + CoA => Hexadecenoyl-CoA + AMP + PPi | cytosol_0 | 6.2.1.3 | kb|g.392.peg.2928 or kb|g.392.peg.3708 or kb|g.392.peg.3486 or kb|g.392.peg.1186 or kb|g.392.peg.2743 or kb|g.392.peg.4114 or kb|g.392.peg.2532 or kb|g.392.peg.2420 or kb|g.392.peg.4215 or kb|g.392.peg.2880 or kb|g.392.peg.2980 or kb|g.392.peg.1505 or kb|g.392.peg.2309 or kb|g.392.peg.1752 or kb|g.392.peg.1701 or kb|g.392.peg.3604 | -
rxn09448_c0: fatty-acid--CoA ligase (octadecenoate) | octadecenoate + H+ + ATP + CoA => AMP + Octadecenoyl-CoA + PPi | cytosol_0 | 6.2.1.3 | kb|g.392.peg.2928 or kb|g.392.peg.3708 or kb|g.392.peg.3486 or kb|g.392.peg.1186 or kb|g.392.peg.2743 or kb|g.392.peg.4114 or kb|g.392.peg.2532 or kb|g.392.peg.2420 or kb|g.392.peg.4215 or kb|g.392.peg.2880 or kb|g.392.peg.2980 or kb|g.392.peg.1505 or kb|g.392.peg.2309 or kb|g.392.peg.1752 or kb|g.392.peg.1701 or kb|g.392.peg.3604 | -
rxn08088_c0: 1-octadecanoyl-sn-glycerol 3-phosphate O-acyltransferase (n-C18:0) | Octadecanoyl-ACP + 1-octadecanoyl-sn-glycerol 3-phosphate => ACP + 1,2-dioctadecanoyl-sn-glycerol 3-phosphate | cytosol_0 | 2.3.1.51 | kb|g.392.peg.1632 or kb|g.392.peg.5951 or kb|g.392.peg.65 or kb|g.392.peg.4170 | -
rxn08471_c0: FMNH2-dependent monooxygenase (sulfoacetate) | Sulfoacetate + FMNH2 + O2 => H2O + Glyoxalate + Sulfite + FMN | cytosol_0 | - | kb|g.392.peg.3012 or kb|g.392.peg.5677 or kb|g.392.peg.1303 or kb|g.392.peg.1534 | -
rxn05734_c0: aldehyde dehydrogenase (glyoxylate, NAD) | H2O + Glyoxalate + NAD <=> 2 H+ + Oxalate + NADH | cytosol_0 | - | kb|g.392.peg.1565 or kb|g.392.peg.5340 or kb|g.392.peg.840 or kb|g.392.peg.3242 or kb|g.392.peg.2280 or kb|g.392.peg.1171 or kb|g.392.peg.2311 or kb|g.392.peg.2925 or kb|g.392.peg.5285 | -
rxn05557_c0: iron (III) dicitrate transport via ABC system | fe3 [extracellular_0] + 2 Citrate [extracellular_0] + ATP [cytosol_0] + H2O [cytosol_0] => fe3 [cytosol_0] + H+ [cytosol_0] + 2 Citrate [cytosol_0] + Phosphate [cytosol_0] + ADP [cytosol_0] | several | - | kb|g.392.peg.3885 or (kb|g.392.peg.3353 or kb|g.392.peg.3680) or kb|g.392.peg.3186 | -
rxn00973_c0: citrate hydro-lyase | Citrate <=> Isocitrate | cytosol_0 | 4.2.1.3 | unknown gene and kb|g.392.peg.2349 and kb|g.392.peg.2349 and unknown gene and kb|g.392.peg.671 | -
rxn01923_c0: 2-Methylpropanoyl-CoA:oxygen 2,3-oxidoreductase | 2 Isobutyryl-CoA + O2 => 2 Methacrylyl-CoA + 2 H2O | cytosol_0 | 1.3.99.2 | kb|g.392.peg.3117 or kb|g.392.peg.2929 or kb|g.392.peg.2073 or kb|g.392.peg.2637 or kb|g.392.peg.670 or kb|g.392.peg.4046 or kb|g.392.peg.1602 | -
rxn05229_c0: NCAIR synthetase and NCAIR mutase | ATP + AIR + H2CO3 => 5'-Phosphoribosyl-4-carboxy-5-aminoimidazole + H+ + Phosphate + ADP | cytosol_0 | - | kb|g.392.peg.5322 and kb|g.392.peg.5513 | -
rxn11545_c0: Precorrin 3A + Oxygen <=> Precorrin 3B | Precorrin 3A + 0.5 O2 <=> Precorrin 3B | cytosol_0 | - | kb|g.392.peg.6077 | -
rxn05460_c0: 3-Oxooctodecanoyl-ACP:malonyl-[acyl-carrier-protein] C-acyltransferase (decarboxylating) | H+ + hexadecanoyl-acp + Malonyl-acyl-carrierprotein- => ACP + CO2 + 3-Oxooctodecanoyl-ACP | cytosol_0 | 2.3.1.0 | (kb|g.392.peg.3081 or kb|g.392.peg.2136 or kb|g.392.peg.4312 or kb|g.392.peg.299 or kb|g.392.peg.513) and (kb|g.392.peg.4032 or kb|g.392.peg.2043 or kb|g.392.peg.2486) | -
rxn05461_c0: 3-Hydroxyoctodecanoyl-ACP:NADP+ oxidoreductase | H+ + 3-Oxooctodecanoyl-ACP + NADPH <=> NADP + 3-Hydroxyoctodecanoyl-ACP | cytosol_0 | 1.1.1.0 | kb|g.392.peg.2948 or kb|g.392.peg.2818 or kb|g.392.peg.3127 or kb|g.392.peg.1536 or kb|g.392.peg.2856 or kb|g.392.peg.2533 or kb|g.392.peg.1252 or kb|g.392.peg.4065 or kb|g.392.peg.2939 or kb|g.392.peg.985 or kb|g.392.peg.1418 or kb|g.392.peg.1337 or kb|g.392.peg.4056 or kb|g.392.peg.1882 | -
rxn00558_c0: D-Glucose-6-phosphate ketol-isomerase | D-glucose-6-phosphate <=> D-fructose-6-phosphate | cytosol_0 | 5.3.1.9 | kb|g.392.peg.4918 | -
rxn00559_c0: D-Mannose-6-phosphate ketol-isomerase | D-mannose-6-phosphate <=> D-fructose-6-phosphate | cytosol_0 | 5.3.1.8 | kb|g.392.peg.491 or kb|g.392.peg.6040 or kb|g.392.peg.3776 | -
rxn00547_c0: ATP:D-fructose 6-phosphotransferase | ATP + D-Fructose <=> D-fructose-6-phosphate + ADP | cytosol_0 | 2.7.1.1 | kb|g.392.peg.2306 | -
rxn10060_c0: NAD kinase (dTTP) | TTP + NAD <=> NADP + dTDP | cytosol_0 | 2.7.1.23 | kb|g.392.peg.2401 | -
rxn08840_c0: Lysophospholipase L2 (2-acylglycerophosphoethanolamine, n-C14:1) | H2O + 2-Acyl-sn-glycero-3-phosphoethanolamine tetradec-7-enoyl => H+ + Glycerophosphoethanolamine + tetradecenoate | cytosol_0 | 3.1.1.5 | kb|g.392.peg.5793 or kb|g.392.peg.4985 | -
rxn05249_c0: FACOAL150(ISO) | H+ + ATP + CoA + fa3 => AMP + PPi + fa3coa | cytosol_0 | 6.2.1.3 | kb|g.392.peg.2928 or kb|g.392.peg.3708 or kb|g.392.peg.3486 or kb|g.392.peg.1186 or kb|g.392.peg.2743 or kb|g.392.peg.4114 or kb|g.392.peg.2532 or kb|g.392.peg.2420 or kb|g.392.peg.4215 or kb|g.392.peg.2880 or kb|g.392.peg.2980 or kb|g.392.peg.1505 or kb|g.392.peg.2309 or kb|g.392.peg.1752 or kb|g.392.peg.1701 or kb|g.392.peg.3604 | -
rxn03409_c0: Undecaprenyl-diphospho-N-acetylmuramoyl-(N-acetylglucosamine)- | ATP + NH3 + Undecaprenyl-diphospho-N-acetylmuramoyl--N-acetylglucosamine-L-ala-D-glu-meso-2-6-diaminopimeloyl-D-ala-D-ala => H+ + Phosphate + Undecaprenyl-diphospho-N-acetylmuramoyl-(N-acetylglucosamine)-L-alanyl-D-glutaminyl-meso-2,6-diaminopimeloyl-D-alanyl-D-alanine + ADP | cytosol_0 | 6.3.1.2 | kb|g.392.peg.1441 or kb|g.392.peg.5352 | -
rxn03931_c0: rxn03931 | H2O + DKDI => H+ + DKH | cytosol_0 | 3.7.1.- | kb|g.392.peg.1010 | -
rxn03932_c0: ATP:5-dehydro-2-deoxy-D-gluconate 6-phosphotransferase | ATP + DKH <=> DKHP + ADP | cytosol_0 | 2.7.1.92 | kb|g.392.peg.1259 and kb|g.392.peg.1545 | -
rxn13782_c0: Protein biosynthesis | => Protein biosynthesis | cytosol_0 | - | kb|g.392.peg.890 and kb|g.392.peg.5217 and kb|g.392.peg.5994 and kb|g.392.peg.5519 and kb|g.392.peg.5559 and kb|g.392.peg.6062 and kb|g.392.peg.3163 and kb|g.392.peg.5355 and kb|g.392.peg.5140 and kb|g.392.peg.5486 and unknown gene and (kb|g.392.peg.5318 or kb|g.392.peg.71) and kb|g.392.peg.3258 and kb|g.392.peg.478 and kb|g.392.peg.3475 and kb|g.392.peg.4930 and kb|g.392.peg.5150 and kb|g.392.peg.5866 and kb|g.392.peg.5811 and kb|g.392.peg.383 and kb|g.392.peg.5497 and kb|g.392.peg.5297 and kb|g.392.peg.3350 and kb|g.392.peg.799 and kb|g.392.peg.5877 and unknown gene and kb|g.392.peg.5690 and kb|g.392.peg.1550 and kb|g.392.peg.4136 and kb|g.392.peg.120 and kb|g.392.peg.5005 and kb|g.392.peg.5562 and kb|g.392.peg.28 and kb|g.392.peg.5768 and kb|g.392.peg.5008 and kb|g.392.peg.3427 and kb|g.392.peg.3596 and kb|g.392.peg.4020 and kb|g.392.peg.3304 and kb|g.392.peg.5734 and kb|g.392.peg.5847 and unknown gene and kb|g.392.peg.1182 and kb|g.392.peg.6129 and kb|g.392.peg.5986 and kb|g.392.peg.5428 and kb|g.392.peg.195 and kb|g.392.peg.5017 and kb|g.392.peg.337 and kb|g.392.peg.5675 and kb|g.392.peg.5050 and kb|g.392.peg.5228 and kb|g.392.peg.175 and kb|g.392.peg.5829 and kb|g.392.peg.4535 and kb|g.392.peg.4089 and kb|g.392.peg.3613 and kb|g.392.peg.562 and kb|g.392.peg.650 and kb|g.392.peg.5154 and kb|g.392.peg.5366 and kb|g.392.peg.4123 and kb|g.392.peg.5945 and kb|g.392.peg.5568 and kb|g.392.peg.598 and kb|g.392.peg.1276 and kb|g.392.peg.5964 and kb|g.392.peg.6143 and kb|g.392.peg.5627 and kb|g.392.peg.5670 and kb|g.392.peg.5799 and kb|g.392.peg.4679 and kb|g.392.peg.5600 and kb|g.392.peg.5392 and kb|g.392.peg.4903 and kb|g.392.peg.5142 and kb|g.392.peg.4831 | -
rxn13783_c0: DNA replication | => DNA replication | cytosol_0 | - | kb|g.392.peg.70 and kb|g.392.peg.1688 and kb|g.392.peg.5904 and unknown genes and kb|g.392.peg.5534 and kb|g.392.peg.115 and kb|g.392.peg.4128 and kb|g.392.peg.5454 and kb|g.392.peg.4672 and unknown gene and kb|g.392.peg.4594 and kb|g.392.peg.4778 and kb|g.392.peg.5191 and kb|g.392.peg.358 and kb|g.392.peg.1159 and kb|g.392.peg.4833 and (kb|g.392.peg.2947 or kb|g.392.peg.5606) and (kb|g.392.peg.1480 or kb|g.392.peg.1734) and kb|g.392.peg.5020 and unknown gene and (kb|g.392.peg.4301 or kb|g.392.peg.5679) and kb|g.392.peg.5164 | -
rxn08847_c0: Lysophospholipase L2 (2-acylglycerophosphoglycerol, n-C14:1) | H2O + 2-Acyl-sn-glycero-3-phosphoglycerol tetradec-7-enoyl => H+ + tetradecenoate + Glycerophosphoglycerol | cytosol_0 | 3.1.1.5 | kb|g.392.peg.5793 or kb|g.392.peg.4985 | -
rxn00137_c0: Adenosine 3',5'-bisphosphate 3'(2')-phosphohydrolase | Adenosine 3-5-bisphosphate + H2O => H+ + AMP + Phosphate | cytosol_0 | 3.1.3.7 | kb|g.392.peg.4447 | -
rxn05417_c0: 6-methyl-heptanoyl-ACP:malonyl-[acyl-carrier-protein] C-acyltransferase (decarboxylating) | H+ + Malonyl-acyl-carrierprotein- + 6-methyl-heptanoyl-ACP => 8-methyl-3-oxo-nonanoyl-ACP + ACP + CO2 | cytosol_0 | 2.3.1.0 | (kb|g.392.peg.3081 or kb|g.392.peg.2136 or kb|g.392.peg.4312 or kb|g.392.peg.299 or kb|g.392.peg.513) and (kb|g.392.peg.4032 or kb|g.392.peg.2043 or kb|g.392.peg.2486) | -
rxn05418_c0: 8-methyl-3-oxo-nonanoyl-ACP:NADP+ oxidoreductase | 8-methyl-3-oxo-nonanoyl-ACP + H+ + NADPH <=> 8-methyl-3-hydroxy-nonanoyl-ACP + NADP | cytosol_0 | 1.1.1.0 | kb|g.392.peg.2948 or kb|g.392.peg.2818 or kb|g.392.peg.3127 or kb|g.392.peg.1536 or kb|g.392.peg.2856 or kb|g.392.peg.2533 or kb|g.392.peg.1252 or kb|g.392.peg.4065 or kb|g.392.peg.2939 or kb|g.392.peg.985 or kb|g.392.peg.1418 or kb|g.392.peg.1337 or kb|g.392.peg.4056 or kb|g.392.peg.1882 | -
rxn10126_c0: succinate dehyrdogenase | Ubiquinone-8 + FADH2 => FAD + Ubiquinol-8 | cytosol_0 | - | (kb|g.392.peg.1333 and kb|g.392.peg.1443) or kb|g.392.peg.1683 or kb|g.392.peg.1768 | -
rxn08808_c0: Lysophospholipase L1 (2-acylglycerophosphoethanolamine, n-C18:0) (periplasm) | H+ + H2O + L-2-Lysophosphatidylethanolamine => ocdca + Glycerophosphoethanolamine | cytosol_0 | 3.1.1.5 | kb|g.392.peg.5793 or kb|g.392.peg.4985 | -
rxn05737_c0: FMN-dependent monooxygenase (taurine) | Taurine + FMNH2 + O2 => H2O + Aminoacetaldehyde + Sulfite + FMN | cytosol_0 | 1.14.14.5 | kb|g.392.peg.3012 or kb|g.392.peg.5677 or kb|g.392.peg.1303 or kb|g.392.peg.1534 | -
rxn05735_c0: aldehyde dehydrogenase (aminoacetaldehyde, NAD) | H2O + NAD + Aminoacetaldehyde => 2 H+ + NADH + Glycine | cytosol_0 | - | kb|g.392.peg.1565 or kb|g.392.peg.5340 or kb|g.392.peg.840 or kb|g.392.peg.3242 or kb|g.392.peg.2280 or kb|g.392.peg.1171 or kb|g.392.peg.2311 or kb|g.392.peg.2925 or kb|g.392.peg.5285 | -
rxn06526_c0: NADPH:protein-disulfide oxidoreductase | NADP + Protein dithiol <=> Protein disulfide + H+ + NADPH | cytosol_0 | 1.8.1.8 | kb|g.392.peg.5916 or kb|g.392.peg.3001 | -
rxn05421_c0: 8-methyl-nonanoyl-ACP:malonyl-[acyl-carrier-protein] C-acyltransferase (decarboxylating) | 8-methyl-nonanoyl-ACP + H+ + Malonyl-acyl-carrierprotein- => ACP + 10-methyl-3-oxo-undecanoyl-ACP + CO2 | cytosol_0 | 2.3.1.0 | (kb|g.392.peg.3081 or kb|g.392.peg.2136 or kb|g.392.peg.4312 or kb|g.392.peg.299 or kb|g.392.peg.513) and (kb|g.392.peg.4032 or kb|g.392.peg.2043 or kb|g.392.peg.2486) | -
rxn05422_c0: 10-methyl-3-oxo-undecanoyl-ACP:NADP+ oxidoreductase | H+ + 10-methyl-3-oxo-undecanoyl-ACP + NADPH <=> NADP + 10-methyl-3-hydroxy-undecanoyl-ACP | cytosol_0 | 1.1.1.0 | kb|g.392.peg.2948 or kb|g.392.peg.2818 or kb|g.392.peg.3127 or kb|g.392.peg.1536 or kb|g.392.peg.2856 or kb|g.392.peg.2533 or kb|g.392.peg.1252 or kb|g.392.peg.4065 or kb|g.392.peg.2939 or kb|g.392.peg.985 or kb|g.392.peg.1418 or kb|g.392.peg.1337 or kb|g.392.peg.4056 or kb|g.392.peg.1882 | -
rxn02187_c0: 2-Acetolactate methylmutase | ALCTT <=> 2-Oxo-3-hydroxyisovalerate | cytosol_0 | 5.4.99.3 | kb|g.392.peg.4145 | -
rxn08467_c0: FMNH2-dependent monooxygenase | Isethionate + FMNH2 + O2 => H2O + Sulfite + Glycolaldehyde + FMN | cytosol_0 | 1.14.14.5 | kb|g.392.peg.3012 or kb|g.392.peg.5677 or kb|g.392.peg.1303 or kb|g.392.peg.1534 | -
rxn03892_c0: PPTT | pendp + Isopentenyldiphosphate => all-trans-Hexaprenyl diphosphate + PPi | cytosol_0 | 2.5.1.33 | kb|g.392.peg.4119 or kb|g.392.peg.5225 | -
rxn03891_c0: trans-hexaprenyltranstransferase | all-trans-Hexaprenyl diphosphate + Isopentenyldiphosphate => all-trans-Heptaprenyl diphosphate + PPi | cytosol_0 | 2.5.1.30 | kb|g.392.peg.4119 or kb|g.392.peg.5225 | -
rxn12224_c0: 2-octaprenyl-6-methoxyphenol hydroxylase | 2-Octaprenyl-6-methoxyphenol + O2 => H2O + 2-Octaprenyl-6-methoxy-1,4-benzoquinone | cytosol_0 | - | kb|g.392.peg.5536 | -
rxn05250_c0: FACOAL160(ISO) | H+ + ATP + fa6 + CoA => AMP + PPi + fa6coa | cytosol_0 | 6.2.1.3 | kb|g.392.peg.2928 or kb|g.392.peg.3708 or kb|g.392.peg.3486 or kb|g.392.peg.1186 or kb|g.392.peg.2743 or kb|g.392.peg.4114 or kb|g.392.peg.2532 or kb|g.392.peg.2420 or kb|g.392.peg.4215 or kb|g.392.peg.2880 or kb|g.392.peg.2980 or kb|g.392.peg.1505 or kb|g.392.peg.2309 or kb|g.392.peg.1752 or kb|g.392.peg.1701 or kb|g.392.peg.3604 | -
rxn01241_c0: Dihydrolipoamide:NAD+ oxidoreductase | Dihydrolipoamide + NAD <=> Lipoamide + H+ + NADH | cytosol_0 | 1.8.1.4 | kb|g.392.peg.1765 or kb|g.392.peg.3327 | -
rxn08708_c0: LPS heptose kinase I (LPS core synthesis) | ATP + heptosyl-heptosyl-kdo2-lipidA <=> ADP + phospho-heptosyl-heptosyl-kdo2-lipidA | cytosol_0 | 2.7.-.- | kb|g.392.peg.5453 | -
rxn08712_c0: heptosyltransferase III (LPS core synthesis) | ADP-L-glycero-D-manno-heptose + phospho-heptosyl-heptosyl-kdo2-lipidA => heptosyl-phospho-heptosyl-heptosyl-kdo2-lipidA + ADP | cytosol_0 | 2.4.1.- | unknown gene | -
rxn08709_c0: LPS heptose kinase II (LPS core synthesis) | ATP + heptosyl-phospho-heptosyl-heptosyl-kdo2-lipidA => phospho-heptosyl-phospho-heptosyl-heptosyl-kdo2-lipidA + ADP | cytosol_0 | - | unknown gene | -
rxn08954_c0: 3-deoxy-D-manno-octulosonic acid transferase III (LPS core biosynthesis) | phospho-heptosyl-phospho-heptosyl-heptosyl-kdo2-lipidA + CMP-KDO => kdo-phospho-heptosyl-phospho-heptosyl-heptosyl-kdo2-lipidA + CMP | cytosol_0 | - | unknown gene | -
rxn09225_c0: rhamnosyltransferase I (LPS core biosynthesis) | kdo-phospho-heptosyl-phospho-heptosyl-heptosyl-kdo2-lipidA + dTDP-rhamnose => inner core oligosaccharide lipid A + dTDP | cytosol_0 | - | unknown gene | -
rxn08618_c0: glucosyltransferase I (LPS core synthesis) | inner core oligosaccharide lipid A + UDP-glucose <=> glucosyl-inner core oligosaccharide lipid A + UDP | cytosol_0 | 2.4.1.- | kb|g.392.peg.5575 | -
rxn08583_c0: galactosyltransferase I (LPS core synthesis) | glucosyl-inner core oligosaccharide lipid A + UDP-glucose => UDP + galactosyl-glucosyl-inner core oligosaccharide lipid A | cytosol_0 | 2.4.1.- | unknown gene | -
rxn08619_c0: glucosyltransferase II (LPS core synthesis) | UDP-glucose + galactosyl-glucosyl-inner core oligosaccharide lipid A => UDP + glucosyl-galactosyl-glucosyl-inner core oligosaccharide lipid A | cytosol_0 | 2.4.1.- | unknown gene | -
rxn08620_c0: glucosyltransferase III (LPS core synthesis) | UDP-glucose + glucosyl-galactosyl-glucosyl-inner core oligosaccharide lipid A => UDP + glucosyl-glucosyl-galactosyl-glucosyl-inner core oligosaccharide lipid A | cytosol_0 | 2.4.1.- | unknown gene | -
rxn08713_c0: heptosyltransferase IV (LPS core synthesis) | ADP-L-glycero-D-manno-heptose + glucosyl-glucosyl-galactosyl-glucosyl-inner core oligosaccharide lipid A => core oligosaccharide lipid A + ADP | cytosol_0 | 2.4.1.56 | unknown gene | -
rxn09240_c0: Sulfate adenyltransferase | ATP + Sulfate + H2O + GTP <=> APS + Phosphate + PPi + GDP | cytosol_0 | 2.7.7.4 | kb|g.392.peg.6153 and kb|g.392.peg.6008 | -
rxn05256_c0: APSPTi | APS + trdrd => trdox + AMP + Sulfite | cytosol_0 | 1.8.4.10 | kb|g.392.peg.4955 and kb|g.392.peg.4955 | -
rxn07438_c0: peptide-methionine:thioredoxin-disulfide S-oxidoreductase | trdox + H2O + Peptide-L-methionine <=> Peptide-L-methionine (R)-S-oxide + trdrd | cytosol_0 | 1.8.4.12 | kb|g.392.peg.1710 | -
rxn05733_c0: cysteine synthase (Thiosulfate) | H2S2O3 + trdrd + O-Acetyl-L-serine => trdox + L-Cysteine + Sulfite + Acetate | cytosol_0 | 2.5.1.47 | kb|g.392.peg.521 or kb|g.392.peg.4164 or kb|g.392.peg.191 | -
rxn09296_c0: hydrogen peroxide reductase (thioredoxin) | trdrd + H2O2 => trdox + 2 H2O | cytosol_0 | 1.11.1.- | kb|g.392.peg.3493 or kb|g.392.peg.5756 or kb|g.392.peg.5037 or kb|g.392.peg.3934 | -
rxn13784_c0: RNA transcription | => RNA transcription | cytosol_0 | - | kb|g.392.peg.5103 and (kb|g.392.peg.1183 or kb|g.392.peg.5186) and kb|g.392.peg.5926 and unknown gene and kb|g.392.peg.5582 and unknown gene and kb|g.392.peg.4194 and kb|g.392.peg.3658 and kb|g.392.peg.5395 and unknown gene and kb|g.392.peg.75 and kb|g.392.peg.5240 and kb|g.392.peg.4851 | -
rxn08129_c0: Amylomaltase (maltohexaose) | Maltose + Maltohexaose <=> D-Glucose + Maltoheptaose | cytosol_0 | 2.4.1.25 | kb|g.392.peg.2391 | -
rxn09978_c0: beta-glucosidase (methyl-alpha-D-glucoside) | H2O + alpha-Methyl-D-glucoside <=> D-Glucose + Methanol | cytosol_0 | 3.2.1.21 | kb|g.392.peg.3155 | -
rxn00223_c0: xylose isomerase | D-Glucose <=> D-Fructose | cytosol_0 | 5.3.1.5 | kb|g.392.peg.1858 | -
rxn09979_c0: beta-glucosidase | beta-Methylglucoside + H2O <=> D-Glucose + Methanol | cytosol_0 | 3.2.1.21 | kb|g.392.peg.3155 | -
rxn05252_c0: FACOAL170(ISO) | H+ + ATP + CoA + fa11 => AMP + fa11coa + PPi | cytosol_0 | 6.2.1.3 | kb|g.392.peg.2928 or kb|g.392.peg.3708 or kb|g.392.peg.3486 or kb|g.392.peg.1186 or kb|g.392.peg.2743 or kb|g.392.peg.4114 or kb|g.392.peg.2532 or kb|g.392.peg.2420 or kb|g.392.peg.4215 or kb|g.392.peg.2880 or kb|g.392.peg.2980 or kb|g.392.peg.1505 or kb|g.392.peg.2309 or kb|g.392.peg.1752 or kb|g.392.peg.1701 or kb|g.392.peg.3604 | -
rxn08792_c0: L-Lactate dehydrogenase (ubiquinone) | Ubiquinone-8 + L-Lactate => Ubiquinol-8 + Pyruvate | cytosol_0 | 1.1.2.3 | kb|g.392.peg.3392 or kb|g.392.peg.3945 | -
rxn03991_c0: nitric oxide, NADPH2:oxygen oxidoreductase | 2 NO + 2 O2 + NADPH <=> H+ + NADP + 2 Nitrate | cytosol_0 | 1.14.12.17 | kb|g.392.peg.4755 | -
rxn03990_c0: nitric oxide, NAD(P)H2:oxygen oxidoreductase | 2 NO + NADH + 2 O2 <=> H+ + 2 Nitrate + NAD | cytosol_0 | 1.14.12.17 | kb|g.392.peg.4755 | -
rxn10067_c0: FMN-dependent monooxygenase (hexanesulfonate) | FMNH2 + hexanesulfonate + O2 => hexanal + H2O + Sulfite + FMN | cytosol_0 | - | kb|g.392.peg.3012 or kb|g.392.peg.5677 or kb|g.392.peg.1303 or kb|g.392.peg.1534 | -
rxn05413_c0: 4-methyl-pentanoyl-ACP:malonyl-[acyl-carrier-protein] C-acyltransferase (decarboxylating) | H+ + Malonyl-acyl-carrierprotein- + 4-methyl-pentanoyl-ACP => 6-methyl-3-oxo-heptanoyl-ACP + ACP + CO2 | cytosol_0 | 2.3.1.0 | (kb|g.392.peg.3081 or kb|g.392.peg.2136 or kb|g.392.peg.4312 or kb|g.392.peg.299 or kb|g.392.peg.513) and (kb|g.392.peg.4032 or kb|g.392.peg.2043 or kb|g.392.peg.2486) | -
rxn05414_c0: 6-methyl-3-oxo-heptanoyl-ACP:NADP+ oxidoreductase | 6-methyl-3-oxo-heptanoyl-ACP + H+ + NADPH <=> NADP + 6-methyl-3-hydroxy-heptanoyl-ACP | cytosol_0 | 1.1.1.0 | kb|g.392.peg.2948 or kb|g.392.peg.2818 or kb|g.392.peg.3127 or kb|g.392.peg.1536 or kb|g.392.peg.2856 or kb|g.392.peg.2533 or kb|g.392.peg.1252 or kb|g.392.peg.4065 or kb|g.392.peg.2939 or kb|g.392.peg.985 or kb|g.392.peg.1418 or kb|g.392.peg.1337 or kb|g.392.peg.4056 or kb|g.392.peg.1882 | -
rxn05247_c0: FACOAL140(ISO) | H+ + ATP + fa1 + CoA => AMP + PPi + fa1coa | cytosol_0 | 6.2.1.3 | kb|g.392.peg.2928 or kb|g.392.peg.3708 or kb|g.392.peg.3486 or kb|g.392.peg.1186 or kb|g.392.peg.2743 or kb|g.392.peg.4114 or kb|g.392.peg.2532 or kb|g.392.peg.2420 or kb|g.392.peg.4215 or kb|g.392.peg.2880 or kb|g.392.peg.2980 or kb|g.392.peg.1505 or kb|g.392.peg.2309 or kb|g.392.peg.1752 or kb|g.392.peg.1701 or kb|g.392.peg.3604 | -
rxn08345_c0: 2,5-diketo-D-gluconate reductase | H+ + 2,5-diketo-D-gluconate + NADPH <=> NADP + 2-Dehydro-L-gulonate | cytosol_0 | 1.1.1.-, 1.1.1.274 | unknown gene and kb|g.392.peg.1899 | -
rxn05293_c0: MECDPDH | H+ + 2-C-methyl-D-erythritol2-4-cyclodiphosphate + NADH => H2O + NAD + 1-Hydroxy-2-methyl-2-butenyl 4-diphosphate | cytosol_0 | - | kb|g.392.peg.4901 | -
rxn01285_c0: R Tartrate carboxy lyase | H+ + Tartrate => CO2 + Glycerate | cytosol_0 | 4.1.1.73 | kb|g.392.peg.3803 and kb|g.392.peg.3803 | -
rxn09562_c0: guanylate kinase (GMP:dATP) | GMP + dATP <=> dADP + GDP | cytosol_0 | 2.7.4.8 | kb|g.392.peg.5698 or kb|g.392.peg.1307 | -
rxn05248_c0: FACOAL150(anteiso) | H+ + ATP + fa4 + CoA => AMP + fa4coa + PPi | cytosol_0 | 6.2.1.3 | kb|g.392.peg.2928 or kb|g.392.peg.3708 or kb|g.392.peg.3486 or kb|g.392.peg.1186 or kb|g.392.peg.2743 or kb|g.392.peg.4114 or kb|g.392.peg.2532 or kb|g.392.peg.2420 or kb|g.392.peg.4215 or kb|g.392.peg.2880 or kb|g.392.peg.2980 or kb|g.392.peg.1505 or kb|g.392.peg.2309 or kb|g.392.peg.1752 or kb|g.392.peg.1701 or kb|g.392.peg.3604 | -
rxn05429_c0: 12-methyl-tridecanoyl-ACP:malonyl-[acyl-carrier-protein] C-acyltransferase (decarboxylating) | H+ + 12-methyl-tridecanoyl-ACP + Malonyl-acyl-carrierprotein- => ACP + CO2 + 14-methyl-3-oxo-pentadecanoyl-ACP | cytosol_0 | 2.3.1.0 | (kb|g.392.peg.3081 or kb|g.392.peg.2136 or kb|g.392.peg.4312 or kb|g.392.peg.299 or kb|g.392.peg.513) and (kb|g.392.peg.4032 or kb|g.392.peg.2043 or kb|g.392.peg.2486) | -
rxn05430_c0: 14-methyl-3-oxo-pentadecanoyl-ACP:NADP+ oxidoreductase | H+ + 14-methyl-3-oxo-pentadecanoyl-ACP + NADPH <=> NADP + 14-methyl-3-hydroxy-pentadecanoyl-ACP | cytosol_0 | 1.1.1.0 | kb|g.392.peg.2948 or kb|g.392.peg.2818 or kb|g.392.peg.3127 or kb|g.392.peg.1536 or kb|g.392.peg.2856 or kb|g.392.peg.2533 or kb|g.392.peg.1252 or kb|g.392.peg.4065 or kb|g.392.peg.2939 or kb|g.392.peg.985 or kb|g.392.peg.1418 or kb|g.392.peg.1337 or kb|g.392.peg.4056 or kb|g.392.peg.1882 | -
rxn10052_c0: adenylate kinase (Inorganic triphosphate) | H+ + AMP + Triphosphate <=> PPi + ADP | cytosol_0 | 2.7.4.3 | kb|g.392.peg.850 | -
rxn05937_c0: Ferredoxin:NADP+ oxidoreductase | H+ + NADP + Reducedferredoxin <=> Oxidizedferredoxin + NADPH | cytosol_0 | 1.18.1.2 | kb|g.392.peg.4633 or kb|g.392.peg.212 | -
rxn05251_c0: FACOAL170(anteiso) | H+ + ATP + fa12 + CoA => fa12coa + AMP + PPi | cytosol_0 | 6.2.1.3 | kb|g.392.peg.2928 or kb|g.392.peg.3708 or kb|g.392.peg.3486 or kb|g.392.peg.1186 or kb|g.392.peg.2743 or kb|g.392.peg.4114 or kb|g.392.peg.2532 or kb|g.392.peg.2420 or kb|g.392.peg.4215 or kb|g.392.peg.2880 or kb|g.392.peg.2980 or kb|g.392.peg.1505 or kb|g.392.peg.2309 or kb|g.392.peg.1752 or kb|g.392.peg.1701 or kb|g.392.peg.3604 | -
rxn08819_c0: Lysophospholipase L2 (2-acylglycerophosphotidate, n-C14:1) | H2O + 2-tetradec-7-enoyl-sn-glycerol 3-phosphate => H+ + Glycerol-3-phosphate + tetradecenoate | cytosol_0 | 3.1.1.5 | kb|g.392.peg.5793 or kb|g.392.peg.4985 | -
rxn05425_c0: 10-methyl-undecanoyl-ACP:malonyl-[acyl-carrier-protein] C-acyltransferase (decarboxylating) | H+ + Malonyl-acyl-carrierprotein- + 10-methyl-undecanoyl-ACP => 12-methyl-3-oxo-tridecanoyl-ACP + ACP + CO2 | cytosol_0 | 2.3.1.0 | (kb|g.392.peg.3081 or kb|g.392.peg.2136 or kb|g.392.peg.4312 or kb|g.392.peg.299 or kb|g.392.peg.513) and (kb|g.392.peg.4032 or kb|g.392.peg.2043 or kb|g.392.peg.2486) | -
rxn05426_c0: 12-methyl-3-oxo-tridecanoyl-ACP:NADP+ oxidoreductase | 12-methyl-3-oxo-tridecanoyl-ACP + H+ + NADPH <=> NADP + 12-methyl-3-hydroxy-tridecanoyl-ACP | cytosol_0 | 1.1.1.0 | kb|g.392.peg.2948 or kb|g.392.peg.2818 or kb|g.392.peg.3127 or kb|g.392.peg.1536 or kb|g.392.peg.2856 or kb|g.392.peg.2533 or kb|g.392.peg.1252 or kb|g.392.peg.4065 or kb|g.392.peg.2939 or kb|g.392.peg.985 or kb|g.392.peg.1418 or kb|g.392.peg.1337 or kb|g.392.peg.4056 or kb|g.392.peg.1882 | -
rxn03406_c0: Undecaprenyl-diphospho-N-acetylmuramoyl-(N-acetylglucosamine)- | ATP + NH3 + Undecaprenyl-diphospho-N-acetylmuramoyl-(N-acetylglucosamine)-L-alanyl-D-glutamyl-L-lysyl-D-alanyl-D-alanine => H+ + Phosphate + Undecaprenyl-diphospho-N-acetylmuramoyl-(N-acetylglucosamine)-L-alanyl-D-glutaminyl-L-lysyl-D-alanyl-D-alanine + ADP | cytosol_0 | 6.3.1.2 | kb|g.392.peg.1441 or kb|g.392.peg.5352 | -
rxn01480_c0: 3-Hydroxy-2-methylpropanoate:NAD+ oxidoreductase | 3-Hydroxyisobutyrate + NAD <=> H+ + 3-Oxo-2-methylpropanoate + NADH | cytosol_0 | 1.1.1.35 | kb|g.392.peg.4095 or (kb|g.392.peg.5337 or kb|g.392.peg.4849 or kb|g.392.peg.423) | -
rxn00671_c0: 2-Methyl-3-oxopropanoate:NAD+ oxidoreductase (CoA-propanoylating) | 3-Oxo-2-methylpropanoate + NAD + CoA <=> Propionyl-CoA + CO2 + NADH | cytosol_0 | 1.2.1.27 | (kb|g.392.peg.6021 or kb|g.392.peg.4809) or kb|g.392.peg.1282 | -
rxn12638_c0: aminopeptidase | gly-pro-L + H2O => H+ + L-Proline + Glycine | cytosol_0 | - | kb|g.392.peg.2706 or (kb|g.392.peg.558 or kb|g.392.peg.2541) or kb|g.392.peg.906 | -
rxn12643_c0: aminopeptidase | H2O + Ala-Leu => L-Leucine + L-Alanine | cytosol_0 | 3.4.13.18 | kb|g.392.peg.2706 or (kb|g.392.peg.558 or kb|g.392.peg.2541) or kb|g.392.peg.906 | -
rxn12206_c0: malonate decarboxylase | H+ + Malonate => CO2 + Acetate | cytosol_0 | 4.1.1.88, 4.1.1.89 | kb|g.392.peg.5503 and kb|g.392.peg.5146 and kb|g.392.peg.5231 and kb|g.392.peg.5145 and kb|g.392.peg.5483 and kb|g.392.peg.5784 and kb|g.392.peg.5034 | -
rxn00231_c0: Acetamide amidohydrolase | H2O + Acetamide => NH3 + Acetate | cytosol_0 | 3.5.1.4 | kb|g.392.peg.1082 | -
rxn08469_c0: FMNH2-dependent monooxygenase (ethanesulfonate) | FMNH2 + O2 + ethanesulfonate => H2O + Sulfite + FMN + Acetaldehyde | cytosol_0 | - | kb|g.392.peg.3012 or kb|g.392.peg.5677 or kb|g.392.peg.1303 or kb|g.392.peg.1534 | -
rxn00058_c0: Ferrocytochrome-c:oxygen oxidoreductase | 4 H+ + 4 Cytochrome c2+ + O2 <=> 2 H2O + 4 Cytochrome c3+ | cytosol_0 | 1.9.3.1 | (kb|g.392.peg.4735 or kb|g.392.peg.4210) or kb|g.392.peg.2809 or kb|g.392.peg.2667 or (kb|g.392.peg.1779 or kb|g.392.peg.4427 or kb|g.392.peg.4780) or (kb|g.392.peg.4630 or kb|g.392.peg.4094) or (kb|g.392.peg.1713 or kb|g.392.peg.4333 or kb|g.392.peg.4154 or kb|g.392.peg.2660) or kb|g.392.peg.2487 | -
rxn08470_c0: FMNH2-dependent monooxygenase (butanesulfonate) | FMNH2 + butanesulfonate + O2 => H2O + Sulfite + FMN + Butanal | cytosol_0 | 1.14.14.5 | kb|g.392.peg.3012 or kb|g.392.peg.5677 or kb|g.392.peg.1303 or kb|g.392.peg.1534 | -
rxn04132_c0: rxn04132 | H2O + 5-Hydroxyisourate => CO2 + (R)-Allantoin | cytosol_0 | - | unknown gene | -
rxn04133_c0: rxn04133 | H2O + 5-Hydroxyisourate => Allantoin + CO2 | cytosol_0 | - | unknown gene | -
rxn02898_c0: O-Succinylbenzoyl-CoA 1,4-dihydroxy-2-naphthoate-lyase | Succinylbenzoyl-CoA => 1-4-Dihydroxy-2-naphthoate + CoA | cytosol_0 | 4.1.3.36 | unknown gene | -
rxn08131_c0: 4-amino-2-methyl-5-phosphomethylpyrimidine synthetase | H2O + NAD + AIR => 4 H+ + NADH + 4-Amino-5-phosphomethyl-2-methylpyrimidine + 2 Formate | cytosol_0 | - | unknown gene | -
rxn10954_c0: C180SN | 23 H+ + Acetoacetyl-ACP + 16 NADPH + 7 Malonyl-acyl-carrierprotein- => Octadecanoyl-ACP + 16 NADP + 7 ACP + 8 H2O + 7 CO2 | cytosol_0 | - | unknown gene | -
rxn04675_c0: isochorismate:2-oxoglutarate:cyclodienyltransferase(decarboxylating, | Isochorismate + H+ + 2-Oxoglutarate => Pyruvate + CO2 + SHCHC | cytosol_0 | 2.5.1.64 | unknown gene | -
EX_cpd00067_e0: EX H | H+ <=> H_b | extracellular_0 | - | - | -
rxn00953_c0: L-Serine hydro-lyase (adding homocysteine) | Homocysteine + L-Serine <=> H2O + Cystathionine | cytosol_0 | 4.2.1.22 | kb|g.392.peg.2693 | -
rxn00950_c0: Cystathionine L-homocysteine-lyase (deaminating) | H2O + Cystathionine => Pyruvate + NH3 + Homocysteine | cytosol_0 | 4.4.1.8 | kb|g.392.peg.1275 | -
rxn08615_c0: glycogen synthase (ADPGlc) | ADPglucose + glycogen(n-1) <=> ADP + Glycogen | cytosol_0 | 2.4.1.21 | kb|g.392.peg.2806 | -
rxn05740_c0: cpd00155 phosphorylase | H+ + Phosphate + Glycogen <=> Glucose-1-phosphate + glycogen(n-1) | cytosol_0 | 2.4.1.1 | kb|g.392.peg.5688 | -
rxn06673_c0: Acetyl-CoA:carbon-dioxide ligase (ADP-forming) | Carboxybiotin-carboxyl-carrier protein + Acetyl-CoA => Holo-[carboxylase] + Malonyl-CoA | cytosol_0 | 6.4.1.2 | kb|g.392.peg.3510 and kb|g.392.peg.606 | -
rxn05744_c0: b-ketoacyl synthetase (n-C14:0) | 17 H+ + Acetyl-CoA + 12 NADPH + 6 Malonyl-CoA => 12 NADP + 5 H2O + 6 CO2 + Myristic acid + 7 CoA | cytosol_0 | 2.3.1.41 | unknown gene | -
rxn06672_c0: biotin-carboxyl-carrier-protein:carbon-dioxide ligase (ADP-forming) | ATP + Holo-[carboxylase] + H2CO3 <=> H+ + Phosphate + Carboxybiotin-carboxyl-carrier protein + ADP | cytosol_0 | 6.3.4.14 | (kb|g.392.peg.6250 or kb|g.392.peg.3778 or kb|g.392.peg.3199) and (kb|g.392.peg.6035 or kb|g.392.peg.2379 or kb|g.392.peg.3648) and kb|g.392.peg.5642 and unknown gene | -
rxn02270_c0: (S)-2-methylbutanoyl-CoA:acceptor 2,3-oxidoreductase | FADH2 + Tiglyl-CoA => FAD + 2-Methylbutyryl-CoA | cytosol_0 | 1.3.99.12 | kb|g.392.peg.2606 or kb|g.392.peg.2163 | -
rxn02268_c0: (S)-2-methylbutanoyl-CoA:oxygen 2,3-oxidoreductase | 2 2-Methylbutyryl-CoA + O2 => 2 H2O + 2 Tiglyl-CoA | cytosol_0 | 1.3.99.2 | kb|g.392.peg.3117 or kb|g.392.peg.2929 or kb|g.392.peg.2073 or kb|g.392.peg.2637 or kb|g.392.peg.670 or kb|g.392.peg.4046 or kb|g.392.peg.1602 | -